525284.18 (emmamglass/bacterialvaginosis_interactions): Fatty acid biosynthesis
Organism: Gardnerella vaginalis ATCC 14019
33 reactions and 6 genes.
The model file names no subsystems; reactions are grouped by the subsystem or pathway that their identifiers have in BiGG, VMH, KEGG or MetaCyc, so a group may be only a fragment of its pathway.
The model names genes by KEGG entries, such as gvg:HMPREF0421_21228. These are probably homologs, not this organism's own genes.

- D-3-Hydroxydodecanoyl-[acp] + NADP <-> 3-oxododecanoyl-acp + NADPH in the cytosol. 3-Oxo-Dodecanoyl-[Acyl-Carrier Protein] Reductase (EC 1.1.1.100, 2.3.1.85, 2.3.1.86), encoded by gvg:HMPREF0421_21228 or gvh:HMPREF9231_0565.
- Decanoyl-ACP + Malonyl-acyl-carrierprotein- <-> CO2 + 3-oxododecanoyl-acp + ACP in the cytosol. 3-oxo-dodecanoyl-[acyl-carrier protein] synthase (EC 2.3.1.179, 2.3.1.180, 2.3.1.41), encoded by gvg:HMPREF0421_21228.
- Myristoyl-ACP + Malonyl-acyl-carrierprotein- <-> 3-oxohexadecanoyl-acp + ACP + CO2 in the cytosol. 3-oxoacyl-[acyl-carrier-protein] synthase (EC 2.3.1.179, 2.3.1.180, 2.3.1.41), encoded by gvg:HMPREF0421_21228.
- R-3-hydroxypalmitoyl-acyl-carrierprotein- + NADP + 2 H+ <-> NADPH + 3-oxohexadecanoyl-acp in the cytosol. (3R)-3-Hydroxypalmitoyl-[acyl-carrier-protein]:NADP+ oxidoreductase (EC 1.1.1.100, 2.3.1.85, 2.3.1.86), encoded by gvg:HMPREF0421_21228 or gvh:HMPREF9231_0565.
- Acetyl-ACP + Malonyl-acyl-carrierprotein- <-> Acetoacetyl-ACP + CO2 + ACP in the cytosol. Acetoacetyl-[Acyl-Carrier Protein] Synthase (EC 2.3.1.179, 2.3.1.180, 2.3.1.41), encoded by gvg:HMPREF0421_21228.
- (R)-3-Hydroxybutanoyl-[acyl-carrier protein] + NADP <-> NADPH + Acetoacetyl-ACP in the cytosol. (3R)-3-Hydroxybutanoyl-[acyl-carrier protein]:NADP+ oxidoreductase (EC 1.1.1.100, 2.3.1.85, 2.3.1.86), encoded by gvg:HMPREF0421_21228 or gvh:HMPREF9231_0565.
- hexadecanoyl-acp + H+ + Malonyl-acyl-carrierprotein- <-> 3-Oxostearoyl-[acp] + CO2 + ACP in the cytosol. 3-Oxoacyl-[Acyl-Carrier-Protein] Synthase Homolog (EC 2.3.1.-, 2.3.1.179, 2.3.1.41), encoded by gvg:HMPREF0421_21228.
- Dodecanoyl-ACP + Malonyl-acyl-carrierprotein- <-> CO2 + 3-oxotetradecanoyl-acp + ACP in the cytosol. Beta-Ketoacyl-Acp Synthetase (EC 2.3.1.179, 2.3.1.180, 2.3.1.41), encoded by gvg:HMPREF0421_21228.
- HMA + NADP <-> 3-oxotetradecanoyl-acp + NADPH in the cytosol. 3-Oxo-Meristoyl-[Acyl-Carrier Protein] Reductase (EC 1.1.1.100, 2.3.1.85, 2.3.1.86), encoded by gvg:HMPREF0421_21228 or gvh:HMPREF9231_0565.
- Malonyl-CoA + H+ + ACP <-> CoA + Malonyl-acyl-carrierprotein- in the cytosol. FabD (EC 2.3.1.39, 2.3.1.85, 2.3.1.86), encoded by gvg:HMPREF0421_21228.
- Octanoyl-ACP + Malonyl-acyl-carrierprotein- <-> 3-oxodecanoyl-acp + CO2 + ACP in the cytosol. 3-oxo-decanoyl-[acyl-carrier protein] synthase (EC 2.3.1.179, 2.3.1.180, 2.3.1.41), encoded by gvg:HMPREF0421_21228.
- (R)-3-Hydroxydecanoyl-[acyl-carrier protein] + NADP <-> NADPH + H+ + 3-oxodecanoyl-acp in the cytosol. (3R)-3-Hydroxydecanoyl-[acyl-carrier-protein]:NADP+ oxidoreductase (EC 1.1.1.100, 2.3.1.85, 2.3.1.86), encoded by gvg:HMPREF0421_21228 or gvh:HMPREF9231_0565.
- Acetyl-CoA + ACP <-> CoA + Acetyl-ACP in the cytosol. 3-oxoacyl-[acyl-carrier-protein] synthase III, beta-ketoacyl-ACP synthase III / 3-ketoacyl-acyl carrier protein synthase III (KAS III) (EC 2.3.1.179, 2.3.1.180, 2.3.1.38), encoded by gvg:HMPREF0421_21228.
- Butyryl-ACP + Malonyl-acyl-carrierprotein- <-> 3-Oxohexanoyl-[acp] + CO2 + ACP in the cytosol. 3-oxo-hexanoyl-[acyl-carrier protein] synthase (EC 2.3.1.179, 2.3.1.180, 2.3.1.41), encoded by gvg:HMPREF0421_21228.
- NADP + D-3-Hydroxyhexanoyl-[acp] <-> NADPH + 3-Oxohexanoyl-[acp] in the cytosol. 3-Hydroxyhexanoyl-[Acyl-Carrier Protein] Reductase (EC 1.1.1.100, 2.3.1.85, 2.3.1.86), encoded by gvg:HMPREF0421_21228 or gvh:HMPREF9231_0565.
- H+ + Hexanoyl-ACP + Malonyl-acyl-carrierprotein- <-> CO2 + 3-oxooctanoyl-acp + ACP in the cytosol. 3-oxo-octanoyl-[acyl-carrier protein] synthase (EC 2.3.1.179, 2.3.1.180, 2.3.1.41), encoded by gvg:HMPREF0421_21228.
- (R)-3-Hydroxyoctanoyl-[acyl-carrier protein] + NADP <-> 3-oxooctanoyl-acp + NADPH + H+ in the cytosol. (3R)-3-Hydroxyoctanoyl-[acyl-carrier-protein]:NADP+ oxidoreductase (EC 1.1.1.100, 2.3.1.85, 2.3.1.86), encoded by gvg:HMPREF0421_21228 or gvh:HMPREF9231_0565.
- Dodecanoyl-ACP + NAD <-> (2E)-Dodecenoyl-[acp] + NADH + 2 H+ in the cytosol. Trans Dodec-2-Enoyl-[Acp] Reductase (EC 1.3.1.9, 2.3.1.86), encoded by gvg:HMPREF0421_21228.
- D-3-Hydroxydodecanoyl-[acp] <-> H2O + (2E)-Dodecenoyl-[acp] in the cytosol. Fatty-Acid Synthase (EC 2.3.1.85, 2.3.1.86, 4.2.1.58), encoded by gvg:HMPREF0421_21228.
- Decanoyl-ACP + NAD <-> (2E)-Decenoyl-[acp] + NADH + 2 H+ in the cytosol. 2enoyl-acp reductase (c10:0) (EC 1.3.1.9, 2.3.1.86), encoded by gvg:HMPREF0421_21228.
- (R)-3-Hydroxydecanoyl-[acyl-carrier protein] <-> H2O + H+ + (2E)-Decenoyl-[acp] in the cytosol. Fatty-Acid Synthase (EC 2.3.1.85, 2.3.1.86, 4.2.1.58), encoded by gvg:HMPREF0421_21228.
- (R)-3-Hydroxyoctanoyl-[acyl-carrier protein] <-> (2E)-Octenoyl-[acp] + H2O in the cytosol. Fatty-Acid Synthase (EC 2.3.1.85, 2.3.1.86, 4.2.1.58), encoded by gvg:HMPREF0421_21228.
- Octanoyl-ACP + NAD <-> NADH + H+ + (2E)-Octenoyl-[acp] in the cytosol. Trans Oct-2-Enoyl-[Acp] Reductase (EC 1.3.1.9, 2.3.1.86), encoded by gvg:HMPREF0421_21228.
- HMA <-> (2E)-Tetradecenoyl-[acp] + H2O in the cytosol. Fatty-Acid Synthase (EC 2.3.1.85, 2.3.1.86, 4.2.1.59), encoded by gvg:HMPREF0421_21228.
- NAD + Myristoyl-ACP <-> NADH + 2 H+ + (2E)-Tetradecenoyl-[acp] in the cytosol. C-acyltransferase(decarboxylating, oxoacyl- and enoyl-reducing) (EC 1.3.1.9, 2.3.1.86), encoded by gvg:HMPREF0421_21228.
- NAD + hexadecanoyl-acp <-> (2E)-Hexadecenoyl-[acp] + NADH + H+ in the cytosol. 2enoyl-acp reductase (c16:0) (EC 1.3.1.9, 2.3.1.86), encoded by gvg:HMPREF0421_21228.
- 2 H+ + R-3-hydroxypalmitoyl-acyl-carrierprotein- <-> H2O + (2E)-Hexadecenoyl-[acp] in the cytosol. Fatty-Acid Synthase (EC 2.3.1.85, 2.3.1.86, 4.2.1.61), encoded by gvg:HMPREF0421_21228.
- Hexanoyl-ACP + NAD <-> (2E)-Hexenoyl-[acp] + NADH + H+ in the cytosol. Trans Hex-2-Enoyl-[Acp]-Reductase (EC 1.3.1.9, 2.3.1.86), encoded by gvg:HMPREF0421_21228.
- D-3-Hydroxyhexanoyl-[acp] <-> H2O + (2E)-Hexenoyl-[acp] in the cytosol. Fatty-Acid Synthase (EC 2.3.1.85, 2.3.1.86, 4.2.1.58), encoded by gvg:HMPREF0421_21228.
- Butyryl-ACP + NAD <-> But-2-enoyl-[acyl-carrier protein] + NADH + 2 H+ in the cytosol. 2enoyl-acp reductase (c4:0) (EC 1.3.1.9, 2.3.1.86), encoded by gvg:HMPREF0421_21228.
- (R)-3-Hydroxybutanoyl-[acyl-carrier protein] <-> H2O + But-2-enoyl-[acyl-carrier protein] in the cytosol. Crotonoyl-[Acyl-Carrier-Protein] Hydratase (EC 4.2.1.58), encoded by gvg:HMPREF0421_21228.
- Palmitate + ATP + CoA -> Palmitoyl-CoA + PPi + AMP + H+ in the cytosol. Acyl-Coenzyme A Ligase (EC 6.2.1.3), encoded by gvg:HMPREF0421_20952 or gvg:HMPREF0421_20727 or gvg:HMPREF0421_20805.
- ATP + Acetyl-CoA + H2CO3 -> ADP + Phosphate + H+ + Malonyl-CoA in the cytosol. ACCOACr (EC 6.4.1.2), encoded by gvg:HMPREF0421_21230.

Genes: gvg:HMPREF0421_21228, gvh:HMPREF9231_0565, gvg:HMPREF0421_20952, gvg:HMPREF0421_20727, gvg:HMPREF0421_20805, gvg:HMPREF0421_21230